Fructose and mannose metabolism in an organism or community that the file does not name
Subsystem of model_acido_gf2 (baliga-lab/3H11_R12_SynCom), a genome-scale metabolic model of an organism or community that the file does not name. It holds 6 reactions and 6 genes.
The model file names no subsystems; reactions are grouped by the subsystem or pathway that their identifiers have in BiGG, VMH, KEGG or MetaCyc, so a group may be only a fragment of its pathway.

1. ATP:D-fructose-1-phosphate 6-phosphotransferase, EC 2.7.1.56
   ATP + D-fructose-1-phosphate => ADP + H+ + D-fructose-1,6-bisphosphate  (cytosol)
   Genes: GW101-3H11_contig_1_4520

2. D-mannose aldose-ketose-isomerase, EC 5.3.1.7
   D-Mannose <=> D-Fructose  (cytosol)
   Genes: GW101-3H11_contig_1_994

3. GDP-mannose mannophosphohydrolase, EC 3.6.1.-, 3.6.1.21
   H2O + GDP-mannose <=> 2 H+ + GMP + D-Mannose1-phosphate  (cytosol)
   Genes: GW101-3H11_contig_1_2637

4. D-Mannose 6-phosphate 1,6-phosphomutase, EC 5.4.2.8
   D-mannose-6-phosphate <=> D-Mannose1-phosphate  (cytosol)
   Genes: GW101-3H11_contig_1_2589

5. D-sorbitol-6-phosphate:NAD 2-oxidoreductase, EC 1.1.1.140
   NAD + Sorbitol 6-phosphate <=> NADH + H+ + D-fructose-6-phosphate  (cytosol)
   Genes: GW101-3H11_contig_1_3368

6. D-Fructose 1-phosphate D-glyceraldehyde-3-phosphate-lyase, EC 4.1.2.13
   D-fructose-1-phosphate <=> Glycerone-phosphate + D-Glyceraldehyde  (cytosol)
   Genes: GW101-3H11_contig_1_4647